RM11 (cdanielmachado/yeast_36_strains): Glutamate metabolism
Organism: Saccharomyces cerevisiae S288C
12 reactions and 15 genes.
The model file names no subsystems; reactions are grouped by the subsystem or pathway that their identifiers have in BiGG, VMH, KEGG or MetaCyc, so a group may be only a fragment of its pathway.

1. Glutathione oxidoreductase, EC 1.8.1.7
   Oxidized glutathione + H+ + NADPH → 2 Reduced glutathione + NADP+  (mitochondria)
   Genes: GLR1 [YPL091W] and GRX5 [YPL059W]

2. 1 pyrroline 5 carboxylate dehydrogenase  mitochondrial, EC 1.2.1.88, 1.5.1.12
   1-Pyrroline-5-carboxylate + 2 H2O + NAD+ → L-Glutamate + H+ + NADH  (mitochondria)

3. Glutamyl tRNA synthetase  mitochondrial, EC 6.1.1, 6.1.1.17, 6.1.1.24
   ATP + L-Glutamate + TRNA (Glu) → AMP + L-Glutamyl-tRNA(Glu) + Diphosphate  (mitochondria)
   Genes: MSE1 [YOL033W]

4. UDP N acetylglucosamine diphosphorylase, EC 2.7.7.23
   N-Acetyl-D-glucosamine 1-phosphate + H+ + UTP ⇌ Diphosphate + UDP-N-acetyl-D-galactosamine  (cytosol)
   Genes: QRI1 [YDL103C]

5. Chitin synthase
   UDP-N-acetyl-D-galactosamine → Chitin monomer + H+ + UDP  (cytosol)
   Genes: CHS2 [YBR038W] or CHS1 [YNL192W] or CHS3 [YBR023C]

6. Chitin deacetylase
   Chitin monomer + H2O → Acetate + Chitosan + H+  (cytosol)
   Genes: CDA1 [YLR307W] or CDA2 [YLR308W]

7. Glutamine synthetase, EC 6.3.1.2
   ATP + L-Glutamate + Ammonium → ADP + L-Glutamine + H+ + Phosphate  (cytosol)
   Genes: GLN1 [YPR035W]

8. Glutaminase, EC 1.4.1.13, 1.4.7.1, 3.5.1.2
   L-Glutamine + H2O → L-Glutamate + Ammonium  (cytosol)

9. Glutamate Decarboxylase, EC 4.1.1.15
   L-Glutamate + H+ → 4-Aminobutanoate + CO2  (cytosol)
   Genes: GAD1 [YMR250W]

10. Glutamate dehydrogenase  NAD, EC 1.4.1.2, 1.4.1.3, 1.4.1.4
   L-Glutamate + H2O + NAD+ → 2-Oxoglutarate + H+ + NADH + Ammonium  (cytosol)
   Genes: GDH2 [YDL215C] Closed in the default model.

11. Glutamate dehydrogenase (NADP), EC 1.4.1.13, 1.4.1.3, 1.4.1.4
   2-Oxoglutarate + H+ + NADPH + Ammonium → L-Glutamate + H2O + NADP+  (cytosol)
   Genes: GDH1 [YOR375C] or GDH3 [YAL062W]

12. Glutamate synthase  NADH2, EC 1.4.1.14
   2-Oxoglutarate + L-Glutamine + H+ + NADH → 2 L-Glutamate + NAD+  (cytosol)
   Genes: GLT1 [YDL171C]

Genes: CDA1, CDA2, CHS2, CHS1, CHS3, GLN1, GAD1, GDH2, GDH1, GDH3, GLT1, MSE1, GLR1, GRX5, QRI1